Lactobacillus casei strain DPC6800 (Tjmoutinho/Lactobacillus): Ubiquinone and other terpenoid-quinone biosynthesis
Organism: Lacticaseibacillus casei
9 reactions and 8 genes.
The model file names no subsystems; reactions are grouped by the subsystem or pathway that their identifiers have in BiGG, VMH, KEGG or MetaCyc, so a group may be only a fragment of its pathway.

1. L-Tyrosine:2-oxoglutarate aminotransferase (rxn00527_c), EC 2.6.1.1, 2.6.1.5, 2.6.1.57
   2-Oxoglutarate + L-Tyrosine <-> L-Glutamate + p-hydroxyphenylpyruvate  (cytosol)
   Genes: (1582__SBML_DOT/SBML_DOT__peg_._2555 or 1582__SBML_DOT/SBML_DOT__peg_._765) or (1582__SBML_DOT/SBML_DOT__peg_._1739 or 1582__SBML_DOT/SBML_DOT__peg_._3320) or (1582__SBML_DOT/SBML_DOT__peg_._2491 or 1582__SBML_DOT/SBML_DOT__peg_._2501)

2. O-Succinylbenzoate:CoA ligase (AMP-forming) (rxn02831_c), EC 6.2.1.26
   ATP + CoA + Succinylbenzoate -> PPi + AMP + H+ + Succinylbenzoyl-CoA  (cytosol)
   Genes: 1582__SBML_DOT/SBML_DOT__peg_._894

3. 4-(2-carboxyphenyl)-4-oxobutanoyl-CoA dehydratase (cyclizing) (rxn05024_c), EC 4.1.3.36
   H+ + Succinylbenzoyl-CoA -> H2O + 1,4-Dihydroxy-2-naphthoyl-CoA  (cytosol)
   Genes: 1582__SBML_DOT/SBML_DOT__peg_._895

4. rxn03397_c, EC 2.1.1.201
   S-Adenosyl-L-methionine + 2-Octaprenyl-6-methoxy-1,4-benzoquinone -> S-Adenosyl-homocysteine + H+ + 2-Octaprenyl-3-methyl-6-methoxy-1,4-benzoquinone  (cytosol)

5. 2-Octaprenyl-3-methyl-6-methoxy-1,4-benzoquinone ,NADPH2:oxygen oxidoreductase (rxn04139_c), EC 1.14.13.-
   NADPH + O2 + H+ + 2-Octaprenyl-3-methyl-6-methoxy-1,4-benzoquinone -> H2O + NADP + 2-Octaprenyl-3-methyl-5-hydroxy-6-methoxy-1,4-benzoquinone  (cytosol)

6. 3-demethylubiquinone-9 3-o-methyltransferase (rxn11946_c), EC 2.1.1.64
   S-Adenosyl-L-methionine + 2-Octaprenyl-3-methyl-5-hydroxy-6-methoxy-1,4-benzoquinone -> S-Adenosyl-homocysteine + H+ + Ubiquinone-8  (cytosol)

7. S-adenosyl-L-methionine:3-(all-trans-octaprenyl)benzene-1,2-diol 2-O-methyltransferase (rxn03395_c), EC 2.1.1.222
   S-Adenosyl-L-methionine + 2-Octaprenyl-6-hydroxyphenol -> S-Adenosyl-homocysteine + H+ + 2-Octaprenyl-6-methoxyphenol  (cytosol)

8. all-trans-octaprenyl-diphosphate:4-hydroxybenzoate 3-octaprenyltransferase (rxn03893_c), EC 2.5.1.-, 2.5.1.39
   4-Hydroxybenzoate + Farnesylfarnesylgeraniol -> PPi + H+ + 3-Octaprenyl-4-hydroxybenzoate  (cytosol)

9. 3-octaprenyl-4-hydroxybenzoate carboxy-lyase (rxn03393_c), EC 4.1.1.-
   H+ + 3-Octaprenyl-4-hydroxybenzoate -> CO2 + 2-Octaprenylphenol  (cytosol)

Genes: 1582__SBML_DOT/SBML_DOT__peg_._2555, 1582__SBML_DOT/SBML_DOT__peg_._765, 1582__SBML_DOT/SBML_DOT__peg_._1739, 1582__SBML_DOT/SBML_DOT__peg_._3320, 1582__SBML_DOT/SBML_DOT__peg_._2491, 1582__SBML_DOT/SBML_DOT__peg_._2501, 1582__SBML_DOT/SBML_DOT__peg_._895, 1582__SBML_DOT/SBML_DOT__peg_._894